One subsystem of 623.0 (lanl/friendlyNets), a genome-scale metabolic model of Shigella flexneri: 9 reactions and 7 genes.
The model file names no subsystems; reactions are grouped by the subsystem or pathway that their identifiers have in BiGG, VMH, KEGG or MetaCyc, so a group may be only a fragment of its pathway.

reaction | equation | compartment | EC | gene rule | PMID
D-ribulose 5-phosphate formate-lyase (L-3,4-dihydroxybutan-2-one 4-phosphate-forming) | D-Ribulose5-phosphate => Formate + 3-4-dihydroxy-2-butanone4-phosphate + H+ | cytosol | 4.1.99.12 | QKW73963.1 | -
5-amino-6-(D-ribitylamino)uracil butanedionetransferase | 4--1-D-Ribitylamino-5-aminouracil + 3-4-dihydroxy-2-butanone4-phosphate => 6-7-Dimethyl-8--1-D-ribityllumazine + 2 H2O + Phosphate + H+ | cytosol | 2.5.1.78 | QKW72612.1 | -
6,7-Dimethyl-8-(1-D-ribityl)lumazine:6,7-dimethyl-8-(1-D-ribityl)lumazine 2,3-butanediyltransferase | H+ + 2 6-7-Dimethyl-8--1-D-ribityllumazine => Riboflavin + 4--1-D-Ribitylamino-5-aminouracil | cytosol | 2.5.1.9 | QKW75107.1 | -
ATP:riboflavin 5'-phosphotransferase | ATP + Riboflavin => ADP + FMN + H+ | cytosol | 2.7.1.26 | QKW72827.1 | -
ATP:FMN adenylyltransferase | ATP + FMN => PPi + FAD | cytosol | 2.7.7.2 | QKW72827.1 | -
GTP 7,8-8,9-dihydrolase (diphosphate-forming) | 3 H2O + GTP => 2,5-Diamino-6-(5'-phosphoribosylamino)-4-pyrimidineone + PPi + Formate + 3 H+ | cytosol | 3.5.4.25 | QKW75362.1 | -
2,5-diamino-6-(5-phospho-D-ribitylamino)pyrimidin-4(3H)-one:NAD+ 1'-oxidoreductase | NADH + H+ + 2,5-Diamino-6-(5'-phosphoribosylamino)-4-pyrimidineone => 2,5-diamino-6-ribitylamino-4(3H)-pyrimidinone 5'-phosphate + NAD | cytosol | 1.1.1.302 | - | -
2,5-diamino-6-ribitylamino-4(3H)-pyrimidinone 5'-phosphate deaminase | H2O + H+ + 2,5-diamino-6-ribitylamino-4(3H)-pyrimidinone 5'-phosphate => NH3 + 5-Amino-6--5-phosphoribitylaminouracil | cytosol | 3.5.4.- | - | -
pyrimidine phosphatase | 5-Amino-6--5-phosphoribitylaminouracil + H2O => 4--1-D-Ribitylamino-5-aminouracil + Phosphate | cytosol | 3.1.3.-, 3.1.3.104 | QKW75793.1 or QKW73303.1 | -

Genes: QKW73963.1, QKW75362.1, QKW75793.1, QKW73303.1, QKW72827.1, QKW72612.1, QKW75107.1

Subsystem: Riboflavin metabolism